One carbon pool by folate in an organism or community that the file does not name
Subsystem of AalgeraePRA109 (maureencarey/paradigm), a genome-scale metabolic model of an organism or community that the file does not name. It holds 3 reactions and 1 gene.
The model file names no subsystems; reactions are grouped by the subsystem or pathway that their identifiers have in BiGG, VMH, KEGG or MetaCyc, so a group may be only a fragment of its pathway.

reaction | equation | compartment | EC | gene rule | PMID
FOLR2_1: Folate reductase | Folate + H+ + NADPH => 7,8-Dihydrofolate + NADP+ | cytosol | 1.5.1.3 | H311_00143-t26_1-p1 | -
DHFR2i: Dihydrofolate reductase (NAD+) | 7,8-Dihydrofolate + H+ + NADH => NAD+ + 5,6,7,8-Tetrahydrofolate | cytosol | 1.5.1.3 | H311_00143-t26_1-p1 | -
FldAct: Fldact | Formaldehyde + 5,6,7,8-Tetrahydrofolate => H2O + 5,10-Methylenetetrahydrofolate | cytosol | - | - | -